One subsystem of NT5004 (franciscozorrilla/melanie_screen_GEMs), a genome-scale metabolic model of an organism or community that the file does not name: 3 reactions and 2 genes.
The model file names no subsystems; reactions are grouped by the subsystem or pathway that their identifiers have in BiGG, VMH, KEGG or MetaCyc, so a group may be only a fragment of its pathway.

- 499 H2O + Starch n=1200 repeat units (300 repeat units amylose, 900 repeat units amylopectin, corresponds to potatoe starch) => 100 D-Glucose + 100 Maltose + 300 Maltotriose in the extracellular space. Starch hydrolysis by alpha-1,4-amylase and alpha-1,6 pullulanase, encoded by NZ_CP040530_1_1585 and NZ_CP040530_1_2598.
- 199 H2O + Amylose (n=300 repeat units, alpha-1,4-glc) => 100 D-Glucose + 100 Maltose in the extracellular space. Amylose hydrolysis by alpha-1,4-amylase, encoded by NZ_CP040530_1_1585.
- 399 H2O + Pullulan (n=1200 repeat units, alpha-1,4 and alph-1,6 bounds) => 400 Maltotriose in the extracellular space. Pullulane hydrolysis by alpha-1,6 pullulanase and ?, encoded by NZ_CP040530_1_2598.

Subsystem: Starch metabolism